KBase model GCF_001558415.1: Thiamine metabolism
Organism: Vibrio fluvialis
7 reactions and 7 genes.
The model file names no subsystems; reactions are grouped by the subsystem or pathway that their identifiers have in BiGG, VMH, KEGG or MetaCyc, so a group may be only a fragment of its pathway.

1. ATP:4-amino-5-hydroxymethyl-2-methylpyrimidine 5-phosphotransferase, EC 2.7.1.49
   ATP + Toxopyrimidine <-> ADP + H+ + 4-Amino-5-phosphomethyl-2-methylpyrimidine  (cytosol)
   Genes: AL536_RS11530

2. ATP:4-amino-2-methyl-5-phosphomethylpyrimidine phosphotransferase, EC 2.7.4.7
   ATP + H+ + 4-Amino-5-phosphomethyl-2-methylpyrimidine <-> ADP + 4-Amino-2-methyl-5-diphosphomethylpyrimidine  (cytosol)
   Genes: AL536_RS11530

3. 2-methyl-4-amino-5-hydroxymethylpyrimidine-diphosphate:4-methyl-5-(2-phosphoethyl)-thiazole 2-methyl-4-aminopyridine-5-methenyltransferase, EC 2.5.1.3
   4-Methyl-5--2-phosphoethyl-thiazole + 4-Amino-2-methyl-5-diphosphomethylpyrimidine <-> PPi + Thiamine phosphate  (cytosol)
   Genes: AL536_RS11520 and AL536_RS20480

4. ATP:thiamin-phosphate phosphotransferase, EC 2.7.4.16
   ATP + H+ + Thiamine phosphate <-> ADP + TPP  (cytosol)
   Genes: AL536_RS09105

5. ATP:thiamine phosphotransferase, EC 2.7.1.89
   ATP + Thiamin <-> ADP + H+ + Thiamine phosphate  (cytosol)
   Genes: AL536_RS15380

6. 1-Deoxy-D-xylulose-5-phosphate pyruvate-lyase (carboxylating), EC 2.2.1.7
   Pyruvate + H+ + Glyceraldehyde3-phosphate -> CO2 + 1-deoxy-D-xylulose5-phosphate  (cytosol)
   Genes: AL536_RS16635

7. ATP:4-methyl-5-(2-hydroxyethyl)-thiazole 2-phosphotransferase, EC 2.7.1.50
   ATP + 4-Methyl-5--2-hydroxyethyl-thiazole <-> ADP + H+ + 4-Methyl-5--2-phosphoethyl-thiazole  (cytosol)
   Genes: AL536_RS11525

Genes: AL536_RS11520, AL536_RS20480, AL536_RS11530, AL536_RS16635, AL536_RS11525, AL536_RS09105, AL536_RS15380